Path2Models BMID000000141424: Biosynthesis of unsaturated fatty acids
Organism: Stigmatella aurantiaca (strain DW4/3-1)
16 reactions and 33 genes.
The model assigns no subsystems; reactions are grouped by the KEGG pathway of their KEGG reaction, so a group may be only a fragment of its pathway. Arrows are two-way because the pipeline did not curate directions.

1. R07765 (MNXR1839_i), EC 1.3.1.93
   H(+) + NADH(2-) + (2E)-Octadecenoyl-[acp] ⇌ Octadecanoyl-[acyl-carrier protein] + NAD(+)  (intracellular)
   Genes: STAUR_6711

2. Acyl-[acyl-carrier-protein],hydrogen-donor:oxygen oxidoreductase (MNXR59480_i), EC 1.14.19.2
   Oleoyl-[acyl-carrier protein] + 2 H2O + an oxidized electron acceptor ⇌ Octadecanoyl-[acyl-carrier protein] + AH2 + dioxygen  (intracellular)
   Genes: STAUR_1482 or STAUR_6106 or STAUR_6107 or STAUR_6866

3. Linoleoyl-CoA, hydrogen-donor:oxygen oxidoreductase (MNXR59541_i), EC 1.14.19.3
   2 H2O + gamma-linolenoyl-CoA(4-) + an oxidized electron acceptor ⇌ AH2 + dioxygen + linoleoyl-CoA(4-)  (intracellular)
   Genes: MetaCyc_GCZI_738_MONOMER

4. steroyl-CoA,hydrogen-donor:oxygen oxidoreductase (MNXR14994_i), EC 1.14.19.1
   2 H(+) + 2 ferrocytochrome b5 + stearoyl-CoA(4-) + dioxygen ⇌ 2 ferricytochrome b5 + 2 H2O + oleoyl-CoA(4-)  (intracellular)
   Genes: STAUR_1482 or STAUR_6106 or STAUR_6107 or STAUR_6866 or MetaCyc_GCZI_1482_MONOMER or MetaCyc_GCZI_2745_MONOMER or MetaCyc_GCZI_2768_MONOMER or MetaCyc_GCZI_6754_MONOMER or MetaCyc_GCZI_6866_MONOMER or MetaCyc_GCZI_7728_MONOMER or MetaCyc_GCZI_7775_MONOMER or MetaCyc_GCZI_8007_MONOMER or MetaCyc_GCZI_8085_MONOMER or MetaCyc_GCZI_8284_MONOMER

5. Oleoyl-CoA hydrolase (MNXR1991_i), EC 3.1.2.-, 3.1.2.2, 3.1.2.20
   H2O + oleoyl-CoA(4-) ⇌ H(+) + CoA + oleate  (intracellular)
   Genes: STAUR_4533

6. R07764 (MNXR148_i), EC 4.2.1.134
   H2O + (2E)-Octadecenoyl-[acp] ⇌ 3-Hydroxyoctadecanoyl-[acp]  (intracellular)
   Genes: STAUR_5575

7. R07763 (MNXR192_i), EC 1.1.1.100
   H(+) + 3-Oxostearoyl-[acp] + NADPH ⇌ 3-Hydroxyoctadecanoyl-[acp] + NADP(+)  (intracellular)
   Genes: STAUR_0276 or STAUR_2087 or STAUR_2729 or STAUR_4743 or STAUR_5620 or STAUR_7849

8. R07759 (MNXR60504_i), EC 1.1.1.-, 1.1.1.211, 1.1.1.330
   H(+) + 3-oxooctadecanoyl-CoA(4-) + NADPH ⇌ 3-hydroxyoctadecanoyl-CoA(4-) + NADP(+)  (intracellular)
   Genes: STAUR_0276 or STAUR_2087 or STAUR_2729 or STAUR_4743 or STAUR_5620 or STAUR_7849

9. R07760 (MNXR55317_i), EC 4.2.1.-, 4.2.1.134, 4.2.1.17, 4.2.1.74
   H2O + trans-2-octadecenoyl-CoA(4-) ⇌ 3-hydroxyoctadecanoyl-CoA(4-)  (intracellular)

10. R07762 (MNXR36453_i), EC 2.3.1.179, 2.3.1.199, 2.3.1.41
   CO(2) + 3-Oxostearoyl-[acp] + holo-[acyl-carrier protein] ⇌ carboxyacetyl-[acyl-carrier protein] + palmitoyl-[acyl-carrier protein]  (intracellular)
   Genes: STAUR_5339 or STAUR_5618

11. R07950 (MNXR60587_i), EC 1.3.3.6
   FAD + (6Z,9Z,12Z,15Z,18Z)-Tetracosapentaenoyl-CoA ⇌ FADH2 + (2E,6Z,9Z,12Z,15Z,18Z)-Tetracosahexa-2,6,9,12,15,18-enoyl-CoA  (intracellular)
   Genes: STAUR_7169

12. R07951 (MNXR44311_i), EC 4.2.1.-
   H2O + (2E,6Z,9Z,12Z,15Z,18Z)-Tetracosahexa-2,6,9,12,15,18-enoyl-CoA ⇌ (6Z,9Z,12Z,15Z,18Z)-3-Hydroxytetracosapenta-6,9,12,15,18-enoyl-CoA  (intracellular)
   Genes: STAUR_6081

13. Stearoyl-CoA hydrolase (MNXR1990_i), EC 3.1.2.2, 3.1.2.20
   H2O + stearoyl-CoA(4-) ⇌ H(+) + CoA + stearate  (intracellular)
   Genes: STAUR_4533

14. Palmitoyl-CoA hydrolase (MNXR1988_i), EC 3.1.2.2, 3.1.2.22
   H2O + palmitoyl-CoA ⇌ H(+) + palmitate + CoA  (intracellular)
   Genes: STAUR_4533 or STAUR_2302 or STAUR_3279 or STAUR_4038 or STAUR_5152 or MetaCyc_GCZI_3323_MONOMER

15. R07934 (MNXR60578_i), EC 1.3.3.6
   FAD + (6Z,9Z,12Z,15Z,18Z,21Z)-Tetracosahexaenoyl-CoA ⇌ FADH2 + (2E,6Z,9Z,12Z,15Z,18Z,21Z)-Tetracosahepta-2,6,9,12,15,18,21-enoyl- CoA  (intracellular)
   Genes: STAUR_7169

16. R07935 (MNXR44302_i), EC 4.2.1.-, 4.2.1.74
   H2O + (2E,6Z,9Z,12Z,15Z,18Z,21Z)-Tetracosahepta-2,6,9,12,15,18,21-enoyl- CoA ⇌ (6Z,9Z,12Z,15Z,18Z,21Z)-3-Hydroxytetracosahexa-6,9,12,15,18,21- enoyl-CoA  (intracellular)
   Genes: STAUR_6081